Exchange in Yarrowia lipolytica CLIB122
Subsystem of iYali4_cobra (edkerk/YarrowiaLipolytica-GEM), a genome-scale metabolic model of Yarrowia lipolytica CLIB122. It holds 151 reactions and 1 gene.

1. raffinose invertase
   raffinose -> D-fructose + melibiose  (extracellular)
   Genes: YALI0F05192g

Boundary reactions, extracellular, leaves the system: (1-3)-beta-D-glucan; (R)-lactate; (R)-mevalonate; (S)-lactate; 2-isopropylmalate; carbon dioxide; citrate; L-glycine; L-alanine; L-arabinitol; L-asparagine; L-aspartate; L-glutamate; L-lysine; L-serine; L-threonine; myo-inositol; palmitate; stearate; urea.

Boundary reactions, extracellular, closed by default: (R)-carnitine; (R)-pantothenate; (R,R)-2,3-butanediol; (S)-malate; 1-(sn-glycero-3-phospho)-1D-myo-inositol; 1-acylglycerophosphocholine; 2'-deoxyadenosine; 2'-deoxyguanosine; 2'-deoxyinosine; 2'-deoxyuridine; 2-oxoglutarate; 4-aminobenzoate; 5-aminolevulinate; 5-formyltetrahydrofolic acid; 7,8-diaminononanoate; 8-amino-7-oxononanoate; 9H-xanthine; acetaldehyde; acetate; adenine; adenosine 3',5'-bismonophosphate; adenosine; allantoate; allantoin; trehalose; alpha-D-glucosamine 6-phosphate; bicarbonate; biotin; choline; cytidine; cytosine; D-arabinose; D-fructose; D-galactose; D-galacturonate; D-glucitol; D-mannose; D-ribose; D-xylose; decanoate; deoxycytidine; dTTP; episterol; ergosterol; ethanol; ethanolamine; fecosterol; FMN; folate; formate; fumarate; gamma-aminobutyrate; glutathione disulfide; glutathione; glycerol; glycolaldehyde; glyoxylate; guanine; guanosine; hexadecanal; hypoxanthine; inosine; iron; isoamyl acetate; isoamylol; L-arabinose; L-arginine; L-cysteine; L-glucitol; L-glutamine; L-histidine; L-homoserine; L-isoleucine; L-leucine; L-methionine; L-phenylalanine; L-proline; L-sorbose; L-tryptophan; L-tyrosine; L-valine; lanosterol; laurate; maltose; nicotinate; NMN; octanoate; ornithine; oxaloacetate; palmitoleate; pectin; potassium; putrescine; pyridoxine; pyruvate; riboflavin; S-adenosyl-L-methionine; S-methyl-L-methionine; sn-glycero-3-phosphocholine; sodium; spermidine; spermine; succinate; sucrose; sulphite; taurine; TDP; thiamine; TMP; thymidine; uracil; uridine; xanthosine; xylitol; zymosterol; 14-demethyllanosterol; ergosta-5,7,22,24(28)-tetraen-3beta-ol; butyrate; hexanoate; oleate; myristate; raffinose; melibiose.

Boundary reactions, extracellular, both ways: ammonium; D-glucose; H+; oxygen; phosphate; sulphate; H2O.